Geraniol degradation in Lactobacillus delbrueckii subsp. bulgaricus
Subsystem of Lactobacillus delbrueckii subsp. bulgaricus strain Vib27 (Tjmoutinho/Lactobacillus), a genome-scale metabolic model of Lactobacillus delbrueckii subsp. bulgaricus. It holds 3 reactions and 1 gene.
The model file names no subsystems; reactions are grouped by the subsystem or pathway that their identifiers have in BiGG, VMH, KEGG or MetaCyc, so a group may be only a fragment of its pathway.

1. rxn07875 (rxn07875_c), EC 1.2.1.-, 1.2.1.86
   H2O + NAD + Geranial <=> NADH + 2 H+ + Geranic acid  (cytosol)
   Genes: 1585_._10_._peg_._1088

2. rxn07876 (rxn07876_c), EC 1.2.1.-
   H2O + NAD + (R)-(+)-Citronellal <=> NADH + 2 H+ + Citronellate  (cytosol)
   Genes: 1585_._10_._peg_._1088

3. rxn07885 (rxn07885_c), EC 1.2.1.-
   H2O + NAD + (S)-(-)-Citronellal <=> NADH + 2 H+ + Citronellate  (cytosol)
   Genes: 1585_._10_._peg_._1088